Lysine biosynthesis in Shigella flexneri 2002017
Subsystem of Shigella flexneri 2002017_GCF_000022245.1.seed (wupeng1998/PEAR), a genome-scale metabolic model of Shigella flexneri 2002017. It holds 12 reactions and 9 genes.
The model file names no subsystems; reactions are grouped by the subsystem or pathway that their identifiers have in BiGG, VMH, KEGG or MetaCyc, so a group may be only a fragment of its pathway.

1. N-Succinyl-L-2,6-diaminoheptanedioate:2-oxoglutarate amino-transferase, EC 2.6.1.17
   2-Oxoglutarate + N-Succinyl-L-2,6-diaminopimelate <-> L-Glutamate + N-Succinyl-L-2-amino-6-oxopimelate  (cytosol)
   Genes: WP_000963807.1

2. N-Succinyl-LL-2,6-diaminoheptanedioate amidohydrolase, EC 3.5.1.18
   H2O + N-Succinyl-L-2,6-diaminopimelate <-> Succinate + LL-2,6-Diaminopimelate  (cytosol)
   Genes: WP_001277801.1

3. LL-2,6-Diaminoheptanedioate 2-epimerase, EC 5.1.1.7
   LL-2,6-Diaminopimelate <-> meso-2,6-Diaminopimelate  (cytosol)
   Genes: WP_005001985.1

4. UDP-N-acetylmuramoyl-L-alanyl-D-glutamate:(L)-meso-2,6-diaminoheptanedioate gamma-ligase (ADP-forming), EC 6.3.2.13
   ATP + meso-2,6-Diaminopimelate + UDP-N-acetylmuramoyl-L-alanyl-D-glutamate -> ADP + Phosphate + H+ + UDP-N-acetylmuramoyl-L-alanyl-D-gamma-glutamyl-meso-2-6-diaminopimelate  (cytosol)
   Genes: WP_000785134.1

5. UDP-N-acetylmuramoyl-L-alanyl-D-glutamyl-meso-2,6-diaminoheptanedioate:D-alanyl-D-alanine ligase(ADP-forming), EC 6.3.2.10, 6.3.2.15
   ATP + Ala-Ala + UDP-N-acetylmuramoyl-L-alanyl-D-gamma-glutamyl-meso-2-6-diaminopimelate -> ADP + Phosphate + H+ + UDP-N-acetylmuramoyl-L-alanyl-D-glutamyl-6-carboxy-L-lysyl-D-alanyl- D-alanine  (cytosol)
   Genes: WP_000626666.1

6. meso-2,6-diaminoheptanedioate carboxy-lyase (L-lysine-forming), EC 4.1.1.20
   H+ + meso-2,6-Diaminopimelate -> CO2 + L-Lysine  (cytosol)
   Genes: WP_001120740.1

7. L-aspartate-4-semialdehyde hydro-lyase [adding pyruvate and cyclizing; (2S,4S)-4-hydroxy-2,3,4,5-tetrahydrodipicolinate-forming], EC 4.3.3.7
   Pyruvate + L-Aspartate4-semialdehyde <-> H2O + H+ + (2S,4S)-4-Hydroxy-2,3,4,5-tetrahydrodipicolinate  (cytosol)
   Genes: WP_001311023.1

8. 2,3,4,5-tetrahydrodipicolinate:NADP+ 4-oxidoreductase
   H2O + NADP + tetrahydrodipicolinate <-> NADPH + H+ + (2S,4S)-4-Hydroxy-2,3,4,5-tetrahydrodipicolinate  (cytosol)
   Genes: WP_000543585.1

9. 2,3,4,5-tetrahydrodipicolinate:NAD+ 4-oxidoreductase, EC 1.17.1.8
   H2O + NAD + tetrahydrodipicolinate <-> NADH + H+ + (2S,4S)-4-Hydroxy-2,3,4,5-tetrahydrodipicolinate  (cytosol)
   Genes: WP_000543585.1

10. rxn03012, EC 3.5.99.-
   L-2-Amino-6-oxopimelate -> H2O + H+ + tetrahydrodipicolinate  (cytosol)

11. Succinyl-CoA:2,3,4,5-tetrahydropyridine-2,6-dicarboxylate N-succinyltransferase, EC 2.3.1.117
   H2O + Succinyl-CoA + tetrahydrodipicolinate -> CoA + N-Succinyl-L-2-amino-6-oxopimelate  (cytosol)
   Genes: WP_001186650.1

12. 2,3,4,5-Tetrahydrodipicolinate:NADP+ oxidoreductase, EC 1.3.1.26
   NADP + tetrahydrodipicolinate <-> NADPH + H+ + Dihydrodipicolinate  (cytosol)
   Genes: WP_000543585.1

Genes: WP_005001985.1, WP_000785134.1, WP_001120740.1, WP_000963807.1, WP_000626666.1, WP_001186650.1, WP_000543585.1, WP_001277801.1, WP_001311023.1